Terpenoid backbone biosynthesis in Streptococcus pneumoniae GA16242
Subsystem of AGORA2 Streptococcus pneumoniae GA16242, a genome-scale metabolic model of Streptococcus pneumoniae GA16242, version 2.01. It holds 9 reactions and 1 gene.

- Glyceraldehyde 3-phosphate + proton + Pyruvate -> Carbon dioxide + 1-deoxy-D-xylulose 5-phosphate in the cytosol. 1-deoxy-D-xylulose 5-phosphate synthase (EC 4.1.3.37), no gene assigned. MetaNetX MNXR55306.
- 1-deoxy-D-xylulose 5-phosphate + proton + Nicotinamide adenine dinucleotide phosphate - reduced -> 2-C-methyl-D-erythritol 4-phosphate + Nicotinamide adenine dinucleotide phosphate in the cytosol. 1-deoxy-D-xylulose reductoisomerase (EC 1.1.1.267), no gene assigned.
- 2-C-methyl-D-erythritol 4-phosphate + CTP + proton -> 4-(cytidine 5-diphospho)-2-C-methyl-D-erythritol + Diphosphate in the cytosol. 2-C-methyl-D-erythritol 4-phosphate cytidylyltransferase (EC 2.7.7.60), encoded by SPAR39_RS08895. MetaNetX MNXR69431.
- 4-(cytidine 5-diphospho)-2-C-methyl-D-erythritol + ATP -> 2-phospho-4-(cytidine 5-diphospho)-2-C-methyl-D-erythritol + ADP + proton in the cytosol. 4-(cytidine 5-diphospho)-2-C-methyl-D-erythritol kinase (EC 2.7.1.148), no gene assigned. MetaNetX MNXR1102.
- 2-phospho-4-(cytidine 5-diphospho)-2-C-methyl-D-erythritol -> 2-C-methyl-D-erythritol 2,4-cyclodiphosphate + CMP in the cytosol. 2-C-methyl-D-erythritol 2,4-cyclodiphosphate synthase (EC 4.6.1.12), no gene assigned. MetaNetX MNXR3474.
- 2-C-methyl-D-erythritol 2,4-cyclodiphosphate + Nicotinamide adenine dinucleotide - reduced -> 1-hydroxy-2-methyl-2-(E)-butenyl 4-diphosphate + Water + Nicotinamide adenine dinucleotide in the cytosol. 2C-methyl-D-erythritol 2,4 cyclodiphosphate dehydratase (EC 1.17.7.1), no gene assigned. MetaNetX MNXR55700.
- 1-hydroxy-2-methyl-2-(E)-butenyl 4-diphosphate + proton + Nicotinamide adenine dinucleotide - reduced -> Dimethylallyl diphosphate + Water + Nicotinamide adenine dinucleotide in the cytosol. 1-hydroxy-2-methyl-2-(E)-butenyl 4-diphosphate reductase (dmpp) (EC 1.17.1.2), no gene assigned. MetaNetX MNXR68731.
- Farnesyl diphosphate + 4 Isopentenyl diphosphate -> all-trans-Heptaprenyl diphosphate + 4 Diphosphate in the cytosol. prenyl transferase (EC 2.5.1.30), no gene assigned.
- all-trans-Heptaprenyl diphosphate + Isopentenyl diphosphate -> all-trans-Octaprenyl diphosphate + Diphosphate in the cytosol. all-trans-Heptaprenyltransferase (EC 2.5.1.90), no gene assigned. MetaNetX MNXR74518.